One subsystem of GramPositive.modeltemplate (Tjmoutinho/Lactobacillus), a genome-scale metabolic model of Lactiplantibacillus plantarum WCFS1: 7 reactions and 6 genes.
The model file names no subsystems; reactions are grouped by the subsystem or pathway that their identifiers have in BiGG, VMH, KEGG or MetaCyc, so a group may be only a fragment of its pathway.

- ATP + Thiamin ⇌ AMP + TPP + H+ in the cytosol. ATP:thiamine diphosphotransferase (EC 2.7.6.2), encoded by 220668_._9_._peg_._1370.
- ATP + H+ + Thiamine phosphate ⇌ ADP + TPP in the cytosol. ATP:thiamin-phosphate phosphotransferase (EC 2.7.4.16), encoded by 220668_._9_._peg_._1462.
- H2O + Thiamin → H+ + Toxopyrimidine + 4-Methyl-5--2-hydroxyethyl-thiazole in the cytosol. Thiamin hydrolase (EC 3.5.99.2), encoded by 220668_._9_._peg_._188.
- ATP + Toxopyrimidine ⇌ ADP + H+ + 4-Amino-5-phosphomethyl-2-methylpyrimidine in the cytosol. ATP:4-amino-5-hydroxymethyl-2-methylpyrimidine 5-phosphotransferase (EC 2.7.1.49), encoded by 220668_._9_._peg_._92.
- ATP + H+ + 4-Amino-5-phosphomethyl-2-methylpyrimidine ⇌ ADP + 4-Amino-2-methyl-5-diphosphomethylpyrimidine in the cytosol. ATP:4-amino-2-methyl-5-phosphomethylpyrimidine phosphotransferase (EC 2.7.4.7), encoded by 220668_._9_._peg_._92.
- 4-Methyl-5--2-phosphoethyl-thiazole + 4-Amino-2-methyl-5-diphosphomethylpyrimidine ⇌ PPi + Thiamine phosphate in the cytosol. 2-methyl-4-amino-5-hydroxymethylpyrimidine-diphosphate:4-methyl-5-(2-phosphoethyl)-thiazole 2-methyl-4-aminopyridine-5-methenyltransferase (EC 2.5.1.3), encoded by 220668_._9_._peg_._93.
- ATP + 4-Methyl-5--2-hydroxyethyl-thiazole ⇌ ADP + H+ + 4-Methyl-5--2-phosphoethyl-thiazole in the cytosol. ATP:4-methyl-5-(2-hydroxyethyl)-thiazole 2-phosphotransferase (EC 2.7.1.50), encoded by 220668_._9_._peg_._91.

Subsystem: Thiamine metabolism